Arginine and proline metabolism in Synechococcus sp. WH 7803
Subsystem of KBase model GCF_000063505.1, a genome-scale metabolic model of Synechococcus sp. WH 7803. It holds 16 reactions and 13 genes.
The model file names no subsystems; reactions are grouped by the subsystem or pathway that their identifiers have in BiGG, VMH, KEGG or MetaCyc, so a group may be only a fragment of its pathway.

- 2-Oxoglutarate + N-Acetylornithine <=> L-Glutamate + 2-Acetamido-5-oxopentanoate in the cytosol. N2-Acetyl-L-ornithine:2-oxoglutarate aminotransferase (EC 2.6.1.11), encoded by SYNWH7803_RS08610 and SYNWH7803_RS03310.
- ATP + L-Glutamate <=> ADP + L-Glutamyl 5-phosphate in the cytosol. ATP:L-glutamate 5-phosphotransferase (EC 2.7.2.11), encoded by SYNWH7803_RS05695.
- NADPH + H+ + L-Glutamyl 5-phosphate => NADP + Phosphate + L-Glutamate5-semialdehyde in the cytosol. L-glutamate-5-semialdehyde:NADP+ 5-oxidoreductase (phosphorylating) (EC 1.2.1.41), encoded by SYNWH7803_RS03855.
- L-Glutamate5-semialdehyde => H2O + H+ + 1-Pyrroline-5-carboxylate in the cytosol. L-glutamate 5-semialdehyde dehydratase (spontaneous), no gene assigned.
- NADP + L-Proline <=> NADPH + 2 H+ + 1-Pyrroline-5-carboxylate in the cytosol. L-Proline:NADP+ 5-oxidoreductase (EC 1.5.1.2), encoded by SYNWH7803_RS02905.
- NAD + L-Proline <=> NADH + 2 H+ + 1-Pyrroline-5-carboxylate in the cytosol. L-Proline:NAD+ 5-oxidoreductase (EC 1.5.1.2), encoded by SYNWH7803_RS02905.
- Acetyl-CoA + L-Glutamate => CoA + H+ + N-Acetyl-L-glutamate in the cytosol. Acetyl-CoA:L-glutamate N-acetyltransferase (EC 2.3.1.1), encoded by SYNWH7803_RS11785.
- L-Glutamate + N-Acetylornithine <=> Ornithine + N-Acetyl-L-glutamate in the cytosol. N2-Acetyl-L-ornithine:L-glutamate N-acetyltransferase (EC 2.3.1.35), encoded by SYNWH7803_RS11785.
- Ornithine + Carbamoylphosphate => Phosphate + H+ + Citrulline in the cytosol. Carbamoyl-phosphate:L-ornithine carbamoyltransferase (EC 2.1.3.3), encoded by SYNWH7803_RS08310.
- ATP + N-Acetyl-L-glutamate <=> ADP + n-acetylglutamyl-phosphate in the cytosol. ATP:N-acetyl-L-glutamate 5-phosphotransferase (EC 2.7.2.8), encoded by SYNWH7803_RS03105.
- NADPH + H+ + n-acetylglutamyl-phosphate => NADP + Phosphate + 2-Acetamido-5-oxopentanoate in the cytosol. N-acetyl-L-glutamate-5-semialdehyde:NADP+ 5-oxidoreductase (phosphrylating) (EC 1.2.1.38), encoded by SYNWH7803_RS06170.
- H2O + 4-Guanidinobutanamide => NH3 + 4-Guanidinobutanoate in the cytosol. 4-Guanidinobutanamide amidohydrolase (EC 3.5.1.4), encoded by SYNWH7803_RS05085.
- L-Arginine + H+ => CO2 + Agmatine in the cytosol. L-arginine carboxy-lyase (agmatine-forming) (EC 4.1.1.19), encoded by SYNWH7803_RS11815.
- H2O + Agmatine => Urea + Putrescine in the cytosol. Agmatine amidinohydrolase (EC 3.5.3.11), encoded by SYNWH7803_RS12145.
- H2O + NADP + 4-Aminobutanal => NADPH + 2 H+ + GABA in the cytosol. 4-Aminobutyraldehyde:NAD+ oxidoreductase (EC 1.2.1.3), encoded by SYNWH7803_RS02735.
- H2O + NAD + 4-Aminobutanal => NADH + 2 H+ + GABA in the cytosol. 4-aminobutanal:NAD+ 1-oxidoreductase (EC 1.2.1.-, 1.2.1.19, 1.2.1.3), encoded by SYNWH7803_RS02735.